Path2Models BMID000000141483: Taurine and hypotaurine metabolism
Organism: Streptococcus pyogenes serotype M12 (strain MGAS2096)
4 reactions and 6 genes.
The model assigns no subsystems; reactions are grouped by the KEGG pathway of their KEGG reaction, so a group may be only a fragment of its pathway. Arrows are two-way because the pipeline did not curate directions.

1. acetyl-CoA:phosphate acetyltransferase, EC 2.3.1.8
   CoA + acetyl phosphate(2-) <=> acetyl-CoA(4-) + phosphate  (intracellular)
   Genes: MGAS2096_Spy0926 or MetaCyc_GH2N_982_MONOMER

2. ATP:acetate phosphotransferase, EC 2.7.2.1, 2.7.2.15
   acetyl phosphate(2-) + ADP <=> acetate + ATP  (intracellular)
   Genes: MGAS2096_Spy0097 or MetaCyc_GH2N_1376_MONOMER or MetaCyc_GH2N_144_MONOMER

3. L-Alanine:NAD+ oxidoreductase (deaminating), EC 1.4.1.1
   H2O + L-alanine zwitterion + NAD(+) <=> H(+) + NADH(2-) + NH4(+) + pyruvate  (intracellular)
   Genes: MGAS2096_Spy1540

4. L-glutamate:NAD+ oxidoreductase (deaminating), EC 1.4.1.2, 1.4.1.3, 1.4.1.4
   H2O + NAD(+) + L-glutamate <=> H(+) + NADH(2-) + NH4(+) + 2-oxoglutarate  (intracellular)

Genes: MGAS2096_Spy0926, MetaCyc_GH2N_982_MONOMER, MGAS2096_Spy0097, MetaCyc_GH2N_1376_MONOMER, MetaCyc_GH2N_144_MONOMER, MGAS2096_Spy1540